Oribacterium_sp._P6A1_[OrispP6A1_FD]-draft (thh32/MiMiC2): L-phenylalanine degradation IV (mammalian, via side chain)
Organism: Oribacterium sp. P6A1
7 reactions and 2 genes.

1. L-Tryptophan:2-oxoglutarate aminotransferase, EC 2.6.1.1, 2.6.1.57, 2.6.1.27
   2-Oxoglutarate + L-Tryptophan ⇌ L-Glutamate + Indolepyruvate  (cytosol)
   Genes: scaffold00004_28732_29877

2. L-Phenylalanine:2-oxoglutarate aminotransferase, EC 2.6.1.1, 2.6.1.57, 2.6.1.27
   2-Oxoglutarate + L-Phenylalanine ⇌ L-Glutamate + Phenylpyruvate  (cytosol)
   Genes: scaffold00004_28732_29877

3. 5-Hydroxy-L-tryptophan:2-oxoglutarate aminotransferase, EC 2.6.1.1, 2.6.1.57, 2.6.1.27
   2-Oxoglutarate + 5-Hydroxy-L-tryptophan ⇌ L-Glutamate + 5-Hydroxyindolepyruvate  (cytosol)
   Genes: scaffold00004_28732_29877

4. Tyramine:oxygen oxidoreductase(deaminating)(flavin-containing), EC 1.4.3.21
   H2O + O2 + Tyramine → NH3 + H2O2 + 4-Hydroxyphenylacetaldehyde  (cytosol)
   Genes: scaffold00013_44990_46165

5. Aminoacetone:oxygen oxidoreductase(deaminating)(flavin-containing), EC 1.4.3.21
   H2O + O2 + Aminoacetone → NH3 + H2O2 + 2-Oxopropanal  (cytosol)
   Genes: scaffold00013_44990_46165

6. Phenethylamine:oxygen oxidoreductase (deaminating), EC 1.4.3.21
   H2O + O2 + Phenethylamine → NH3 + H2O2 + alpha-Tolualdehyde  (cytosol)
   Genes: scaffold00013_44990_46165

7. 4-(2-Aminoethyl)-1,2-benzenediol:oxygen oxidoreductase(deaminating)(flavin-containing), EC 1.4.3.21
   H2O + O2 + Dopamine → NH3 + H2O2 + Protocatechuatealdehyde  (cytosol)
   Genes: scaffold00013_44990_46165

Genes: scaffold00004_28732_29877, scaffold00013_44990_46165